Glycolysis/gluconeogenesis in Streptococcus agalactiae FSL S3 608
Subsystem of AGORA2 Streptococcus agalactiae FSL S3 608, a genome-scale metabolic model of Streptococcus agalactiae FSL S3 608, version 2.01. It holds 32 reactions and 32 genes.

- H2O + Salicin 6-phosphate -> 2-(Hydroxymethyl)phenol + D-Glucose 6-phosphate in the cytosol. 6-phospho-beta-glucosidase (EC 3.2.1.86), encoded by SAG0017_RS0108490 or SAG0017_RS0106235.
- D-Glucose 6-phosphate <-> beta-D-glucose 6-phosphate in the cytosol. alpha-D-Glucose 6-phosphate ketol-isomerase (EC 5.3.1.9), encoded by SAG0017_RS0104930.
- beta-D-glucose 6-phosphate <-> D-Fructose 6-phosphate in the cytosol. beta-D-Glucose 6-phosphate ketol-isomerase (EC 5.3.1.9), encoded by SAG0017_RS0104930.
- ATP + D-Fructose 6-phosphate -> ADP + D-Fructose 1,6-bisphosphate + H+ in the cytosol. Phosphofructokinase (EC 2.7.1.11), encoded by 1154778.3.1266_22.peg.
- D-Fructose 1,6-bisphosphate <-> Dihydroxyacetone phosphate + Glyceraldehyde 3-phosphate in the cytosol. Fructose-Bisphosphate Aldolase (EC 4.1.2.13), encoded by 1154778.3.611_5.peg.
- Dihydroxyacetone phosphate <-> Glyceraldehyde 3-phosphate in the cytosol. Triose-Phosphate Isomerase (EC 5.3.1.1), encoded by 1154778.3.192_45.peg.
- Glyceraldehyde 3-phosphate + H2O + NADP+ -> 3-Phospho-D-glycerate + 2 H+ + NADPH in the cytosol. glyceraldehyde-3-phosphate dehydrogenase (NADP+) irreversible, encoded by SAG0017_RS0106080.
- 3-Phospho-D-glycerate + ATP <-> 3-Phospho-D-glyceroyl phosphate + ADP in the cytosol. Phosphoglycerate Kinase (EC 2.7.2.3), encoded by 1154778.3.1334_30.peg.
- Glyceraldehyde 3-phosphate + NAD+ + phosphate <-> 3-Phospho-D-glyceroyl phosphate + H+ + NADH in the cytosol. Glyceraldehyde-3-Phosphate Dehydrogenase (EC 1.2.1.12, 1.2.1.59), encoded by 1154778.3.2171_11.peg.
- Glyceraldehyde 3-phosphate + NADP+ + phosphate <-> 3-Phospho-D-glyceroyl phosphate + H+ + NADPH in the cytosol. D-Glyceraldehyde-3-phosphate:NADP+ oxidoreductase(phosphorylating) (EC 1.2.1.13, 1.2.1.59), encoded by 1154778.3.1180_12.peg.
- D-Glycerate 2-phosphate <-> 3-Phospho-D-glycerate in the cytosol. Phosphoglycerate Mutase (EC 5.4.2.1, 5.4.2.11, 5.4.2.12), encoded by 1154778.3.193_33.peg.
- D-Fructose 1,6-bisphosphate + H2O -> D-Fructose 6-phosphate + phosphate in the cytosol. Fructose-Bisphosphatase (EC 3.1.3.11), encoded by 1154778.3.411_9.peg.
- D-Glucose 6-phosphate <-> D-Fructose 6-phosphate in the cytosol. Glucose-6-Phosphate Isomerase (EC 5.3.1.9), encoded by 1154778.3.952_27.peg.
- D-Glucose 1-phosphate <-> D-Glucose 6-phosphate in the cytosol. Phosphoglucomutase (EC 5.4.2.2, 5.4.2.5, 5.4.2.8), encoded by SAG0017_RS0110135.
- H2O + Salicin 6-phosphate -> 2-(Hydroxymethyl)phenol + beta-D-glucose 6-phosphate in the cytosol. Salicin 6 phosphate glucohydrolase (EC 3.2.1.86), encoded by SAG0017_RS0108490 or SAG0017_RS0106235.
- Arbutin 6-phosphate + H2O -> D-Glucose 6-phosphate + Hydroquinone in the cytosol. Arbutin 6-phosphate glucohydrolase (EC 3.2.1.86), encoded by SAG0017_RS0106235 or SAG0017_RS0108490.
- Arbutin 6-phosphate + H2O -> beta-D-glucose 6-phosphate + Hydroquinone in the cytosol. Arbutin 6-phosphate glucohydrolase (EC 3.2.1.86), encoded by SAG0017_RS0106235 or SAG0017_RS0108490.
- Acetate + ATP + CoA -> Acetyl-CoA + AMP + Diphosphate in the cytosol. Acetyl Coenzyme A Synthetase (EC 6.2.1.1), no gene assigned.
- S-Acetyldihydrolipoamide + CoA <-> Acetyl-CoA + dihydrolipoamide in the cytosol. pyruvate dehydrogenase (dihydrolipoamide) reversible (EC 2.3.1.12), encoded by SAG0017_RS0101415.
- dihydrolipoamide + NAD+ -> H+ + lipoamide + NADH in the cytosol. pyruvate dehydrogenase (dihydrolipoamide dehydrogenase) (EC 1.8.1.4), encoded by SAG0017_RS0101410 or SAG0017_RS0103110.
- Ethanol + NAD+ <-> Acetaldehyde + H+ + NADH in the cytosol. alcohol dehydrogenase (ethanol) (EC 1.1.1.1, 1.1.1.71), encoded by SAG0017_RS0112145 or SAG0017_RS0112150.
- 6-Phospho-beta-D-glucosyl-(1,4)-D-glucose + H2O -> D-Glucose 6-phosphate + D-glucose in the cytosol. 6-phospho-beta-glucosidase (EC 3.2.1.86), encoded by SAG0017_RS0106235 or SAG0017_RS0108490.
- beta D-glucose <-> D-glucose in the cytosol. aldose 1-epimerase (glucose), reversible (EC 5.1.3.3), encoded by SAG0017_RS0111005.
- ATP + D-glucose -> ADP + D-Glucose 6-phosphate + H+ in the cytosol. Hexokinase (D-Glucose:ATP) (EC 2.7.1.1, 2.7.1.2), encoded by SAG0017_RS0101530.
- D-Glycerate 2-phosphate <-> H2O + Phosphoenolpyruvate in the cytosol. Enolase (EC 4.2.1.11), encoded by 1154778.3.1729_3.peg.
- ADP + H+ + Phosphoenolpyruvate -> ATP + Pyruvate in the cytosol. Pyruvate Kinase (EC 2.7.1.40), encoded by 1154778.3.1265_36.peg.
- L-lactate + NAD+ <-> H+ + NADH + Pyruvate in the cytosol. L-Lactate Dehydrogenase (EC 1.1.1.27), encoded by SAG0017_RS0103185 or SAG0017_RS0105755.
- ATP + phosphate + Pyruvate -> AMP + H+ + Phosphoenolpyruvate + Diphosphate in the cytosol. Pyruvate,phosphate dikinase. (EC 2.7.9.1), encoded by SAG0017_RS0105195.
- ATP + D-Fructose 1-phosphate -> ADP + D-Fructose 1,6-bisphosphate + H+ in the cytosol. fructose-1-phosphate kinase (EC 2.7.1.56), encoded by (SAG0017_RS0103725 or SAG0017_RS0103690) and (SAG0017_RS0103725 or SAG0017_RS0109350).
- ATP + D-Glucose 1-phosphate + H+ -> ADP alpha-D-glucoside(2-) + Diphosphate in the cytosol. glucose-1-phosphate adenylyltransferase (EC 2.7.7.27), encoded by SAG0017_RS0111940 and SAG0017_RS0111935.
- ATP + beta D-glucose -> ADP + beta-D-glucose 6-phosphate + H+ in the cytosol. ATPD-glucose 6-phosphotransferase (EC 2.7.1.1), encoded by SAG0017_RS0101530.
- ATP + D-Tagatose 6-phosphate -> ADP + H+ + D-Tagatose 1,6-biphosphate in the cytosol. Phosphofructokinase (EC 2.7.1.11), encoded by ((SAG0017_RS0109350 or SAG0017_RS0103725) and (SAG0017_RS0103690 or SAG0017_RS0103725)) or SAG0017_RS0106510.